Glycolysis / Gluconeogenesis in an organism or community that the file does not name
Subsystem of bin36.mdl (vicru93/Community-scale-metabolic-modelling-in-AD), a genome-scale metabolic model of an organism or community that the file does not name. It holds 17 reactions and 40 genes.
The model file names no subsystems; reactions are grouped by the subsystem or pathway that their identifiers have in BiGG, VMH, KEGG or MetaCyc, so a group may be only a fragment of its pathway.

reaction | equation | compartment | EC | gene rule | PMID
rxn00781_c0: D-Glyceraldehyde-3-phosphate:NAD+ oxidoreductase(phosphorylating) | NAD + Phosphate + Glyceraldehyde3-phosphate ⇌ NADH + H+ + 1,3-Bisphospho-D-glycerate | cytosol | 1.2.1.59, 1.2.1.12 | bin36_SPAdes_re-assembly_contigs.fa_assembly.RAST.CDS.866_mRNA and bin36_SPAdes_re-assembly_contigs.fa_assembly.RAST.CDS.866 | -
rxn01100_c0: ATP:3-phospho-D-glycerate 1-phosphotransferase | ATP + 3-Phosphoglycerate ⇌ ADP + 1,3-Bisphospho-D-glycerate | cytosol | 2.7.2.3 | bin36_SPAdes_re-assembly_contigs.fa_assembly.RAST.CDS.867_mRNA and bin36_SPAdes_re-assembly_contigs.fa_assembly.RAST.CDS.867 | -
rxn01103_c0: 3-Phospho-D-glyceroyl phosphate phosphohydrolase | H2O + 1,3-Bisphospho-D-glycerate → Phosphate + H+ + 3-Phosphoglycerate | cytosol | 3.6.1.7 | bin36_SPAdes_re-assembly_contigs.fa_assembly.RAST.CDS.2017 and bin36_SPAdes_re-assembly_contigs.fa_assembly.RAST.CDS.2017_mRNA and bin36_SPAdes_re-assembly_contigs.fa_assembly.RAST.CDS.1335 | -
rxn01106_c0: 2-Phospho-D-glycerate 2,3-phosphomutase | 2-Phospho-D-glycerate ⇌ 3-Phosphoglycerate | cytosol | 5.4.2.1, 5.4.2.11, 5.4.2.12 | bin36_SPAdes_re-assembly_contigs.fa_assembly.RAST.CDS.1591_mRNA and bin36_SPAdes_re-assembly_contigs.fa_assembly.RAST.CDS.1591 | -
rxn00305_c0: GTP:oxaloacetate carboxy-lyase (adding GTP;phosphoenolpyruvate-forming) | Oxaloacetate + GTP → CO2 + GDP + Phosphoenolpyruvate | cytosol | 4.1.1.32 | bin36_SPAdes_re-assembly_contigs.fa_assembly.RAST.CDS.345 and bin36_SPAdes_re-assembly_contigs.fa_assembly.RAST.CDS.345_mRNA | -
rxn00148_c0: ATP:pyruvate 2-O-phosphotransferase | ADP + Phosphoenolpyruvate + H+ → ATP + Pyruvate | cytosol | 2.7.1.40 | bin36_SPAdes_re-assembly_contigs.fa_assembly.RAST.CDS.1408_mRNA and bin36_SPAdes_re-assembly_contigs.fa_assembly.RAST.CDS.1408 | -
rxn00499_c0: (S)-Lactate:NAD+ oxidoreductase | NAD + L-Lactate ⇌ NADH + Pyruvate + H+ | cytosol | 1.1.1.27 | bin36_SPAdes_re-assembly_contigs.fa_assembly.RAST.CDS.2053 and bin36_SPAdes_re-assembly_contigs.fa_assembly.RAST.CDS.2053_mRNA | -
rxn00011_c0: pyruvate:thiamin diphosphate acetaldehydetransferase (decarboxylating) | Pyruvate + TPP + H+ → CO2 + 2-Hydroxyethyl-ThPP | cytosol | 4.1.1.1, 1.2.4.1, 2.2.1.6 | (bin36_SPAdes_re-assembly_contigs.fa_assembly.RAST.CDS.320_mRNA and bin36_SPAdes_re-assembly_contigs.fa_assembly.RAST.CDS.320) or (bin36_SPAdes_re-assembly_contigs.fa_assembly.RAST.CDS.321_mRNA and bin36_SPAdes_re-assembly_contigs.fa_assembly.RAST.CDS.321) | -
rxn13974_c0: pyruvate:ferredoxin 2-oxidoreductase (CoA-acetylating) | CoA + Pyruvate + 2 Oxidizedferredoxin → CO2 + Acetyl-CoA + H+ + 2 Reducedferredoxin | cytosol | 1.2.7.-, 1.2.7.1 | (bin36_SPAdes_re-assembly_contigs.fa_assembly.RAST.CDS.1411 and bin36_SPAdes_re-assembly_contigs.fa_assembly.RAST.CDS.2553) or (bin36_SPAdes_re-assembly_contigs.fa_assembly.RAST.CDS.1411 and bin36_SPAdes_re-assembly_contigs.fa_assembly.RAST.CDS.2553) or bin36_SPAdes_re-assembly_contigs.fa_assembly.RAST.CDS.2552 | -
rxn00459_c0: 2-phospho-D-glycerate hydro-lyase (phosphoenolpyruvate-forming) | 2-Phospho-D-glycerate ⇌ H2O + Phosphoenolpyruvate | cytosol | 4.2.1.11 | bin36_SPAdes_re-assembly_contigs.fa_assembly.RAST.CDS.446_mRNA and bin36_SPAdes_re-assembly_contigs.fa_assembly.RAST.CDS.446 | -
rxn00747_c0: D-glyceraldehyde-3-phosphate aldose-ketose-isomerase | Glyceraldehyde3-phosphate ⇌ Glycerone-phosphate | cytosol | 5.3.1.1 | bin36_SPAdes_re-assembly_contigs.fa_assembly.RAST.CDS.868_mRNA and bin36_SPAdes_re-assembly_contigs.fa_assembly.RAST.CDS.868 | -
rxn08615_c0: glycogen synthase (ADPGlc) | ADPglucose + glycogen(n-1) ⇌ ADP + Glycogen | cytosol | 2.4.1.21 | bin36_SPAdes_re-assembly_contigs.fa_assembly.RAST.CDS.1932 and bin36_SPAdes_re-assembly_contigs.fa_assembly.RAST.CDS.1932_mRNA | -
rxn00543_c0: Ethanol:NAD+ oxidoreductase | NAD + Ethanol ⇌ NADH + H+ + Acetaldehyde | cytosol | 1.1.1.71, 1.1.1.1 | bin36_SPAdes_re-assembly_contigs.fa_assembly.RAST.CDS.2675_mRNA and bin36_SPAdes_re-assembly_contigs.fa_assembly.RAST.CDS.2675 and bin36_SPAdes_re-assembly_contigs.fa_assembly.RAST.CDS.519 and bin36_SPAdes_re-assembly_contigs.fa_assembly.RAST.CDS.519_mRNA | -
rxn00175_c0: Acetate:CoA ligase (AMP-forming) | ATP + CoA + Acetate → PPi + AMP + Acetyl-CoA + H+ | cytosol | 6.2.1.1 | bin36_SPAdes_re-assembly_contigs.fa_assembly.RAST.CDS.317_mRNA and bin36_SPAdes_re-assembly_contigs.fa_assembly.RAST.CDS.317 | -
rxn00558_c0: D-glucose-6-phosphate aldose-ketose-isomerase | D-glucose-6-phosphate ⇌ D-fructose-6-phosphate | cytosol | 5.3.1.9 | bin36_SPAdes_re-assembly_contigs.fa_assembly.RAST.CDS.125_mRNA and bin36_SPAdes_re-assembly_contigs.fa_assembly.RAST.CDS.125 | -
rxn01241_c0: Dihydrolipoamide:NAD+ oxidoreductase | NAD + Dihydrolipoamide ⇌ NADH + H+ + Lipoamide | cytosol | 1.8.1.4 | bin36_SPAdes_re-assembly_contigs.fa_assembly.RAST.CDS.739 and bin36_SPAdes_re-assembly_contigs.fa_assembly.RAST.CDS.739_mRNA | -
rxn15249_c0: ATP:alpha-D-glucose 6-phosphotransferase | ATP + ALPHA-D-GLUCOSE ⇌ ADP + H+ + 6-O-phosphonato-alpha-D-glucopyranose | cytosol | 2.7.1.2, 2.7.1.1 | bin36_SPAdes_re-assembly_contigs.fa_assembly.RAST.CDS.969 and bin36_SPAdes_re-assembly_contigs.fa_assembly.RAST.CDS.969_mRNA | -